Path2Models BMID000000140787: Steroid biosynthesis
Organism: Dyadobacter fermentans (strain ATCC 700827 / DSM 18053 / NS114)
2 reactions and 1 gene.
The model assigns no subsystems; reactions are grouped by the KEGG pathway of their KEGG reaction, so a group may be only a fragment of its pathway. Arrows are two-way because the pipeline did not curate directions.

- 2 Farnesyl diphosphate ⇌ diphosphate(3-) + presqualene diphosphate in the intracellular. farnesyl-diphosphate:farnesyl-diphosphate farnesyltransferase (EC 2.5.1.-, 2.5.1.103, 2.5.1.21, 2.5.1.96), encoded by MetaCyc_GI24_2038_MONOMER.
- H(+) + presqualene diphosphate + NADPH ⇌ diphosphate(3-) + squalene + NADP(+) in the intracellular. presqualene-diphosphate diphosphate-lyase (reducing, squalene-forming) (EC 1.3.1.-, 1.3.1.96, 2.5.1.21), encoded by MetaCyc_GI24_2038_MONOMER.